SRR9222076.asm1 (Gibbons-Lab/2021_microbiome_course_data): Central Metabolism
Organism: an organism or community that the file does not name
5 reactions and 5 genes.
The model file names no subsystems; reactions are grouped by the subsystem or pathway that their identifiers have in BiGG, VMH, KEGG or MetaCyc, so a group may be only a fragment of its pathway.

1. 1,3-propanediol dehydrogenase, EC 1.1.1.202
   3-Hydroxypropanal + H+ + NADH <-> 1,3-Propanediol + NAD+  (cytosol)
   Genes: k141_103_165 or k141_81_19

2. Fumarate reductase / succinate dehydrogenase (irreversible) (periplasmic, membrane potential dissipating)
   2 H+ [periplasm] + Menaquinone 8 [cytosol] + Succinate [cytosol] -> Fumarate [cytosol] + 2 H+ [cytosol] + Menaquinol 8 [cytosol]
   Genes: k141_127_1

3. Isobutyryl-CoA mutase, EC 5.4.99.13
   Butanoyl-CoA <-> Isobutyryl-CoA  (cytosol)

4. Inositol 2-dehydrogenase, EC 1.1.1.18
   Myo-Inositol + NAD+ -> 2-Inosose + H+ + NADH  (cytosol)
   Genes: k141_159_49

5. Pyruvate,phosphate dikinase., EC 2.7.9.1
   ATP + Phosphate + Pyruvate -> AMP + H+ + Phosphoenolpyruvate + Diphosphate  (cytosol)
   Genes: k141_154_83

Genes: k141_103_165, k141_81_19, k141_127_1, k141_159_49, k141_154_83